Valine, leucine, and isoleucine metabolism in Bifidobacterium longum longum JDM301
Subsystem of AGORA2 Bifidobacterium longum longum JDM301, a genome-scale metabolic model of Bifidobacterium longum longum JDM301, version 2.01. It holds 26 reactions and 17 genes.

1. dihydroxy-acid dehydratase (2,3-dihydroxy-3-methylbutanoate) (DHAD1), EC 4.2.1.9
   (R)-2,3-Dihydroxy-3-methylbutanoate → 3-methyl-2-oxobutanoate + Water  (cytosol)
   Genes: 759350.3.1490.peg

2. 3-methyl-2-oxobutanoate synthase (3MOBS), EC 2.3.3.13, 4.1.3.12
   3-Carboxy-3-hydroxy-4-methylpentanoate + Coenzyme A + proton ⇌ 3-methyl-2-oxobutanoate + Acetyl-CoA + Water  (cytosol)
   Genes: 759350.3.153.peg

3. Valine Transaminase (VALTA), EC 2.6.1.42, 2.6.1.6
   2-Oxoglutarate + L-valine ⇌ 3-methyl-2-oxobutanoate + L-glutamate  (cytosol)
   Genes: 759350.3.892_18.peg

4. Isoleucine Transaminase (ILETA), EC 2.6.1.42
   2-Oxoglutarate + L-isoleucine ⇌ 3-methyl-2-oxopentanoate + L-glutamate  (cytosol)
   Genes: 759350.3.892_18.peg

5. 2-oxoisovalerate dehydrogenase (acylating; 3-methyl-2-oxopentanoate) (OIVD3), EC 1.2.1.25
   3-methyl-2-oxopentanoate + Coenzyme A + Nicotinamide adenine dinucleotide → 2-methylbutanoyl-CoA(4-) + Carbon dioxide + Nicotinamide adenine dinucleotide - reduced  (cytosol)

6. Leucine Transaminase (LEUTA), EC 2.6.1.42, 2.6.1.6, 2.6.1.67
   2-Oxoglutarate + L-leucine ⇌ 4-methyl-2-oxopentanoate + L-glutamate  (cytosol)
   Genes: 759350.3.892_18.peg

7. 2-oxoisovalerate dehydrogenase (acylating; 4-methyl-2-oxopentaoate) (OIVD1r), EC 1.2.1.25
   4-methyl-2-oxopentanoate + Coenzyme A + Nicotinamide adenine dinucleotide ⇌ Carbon dioxide + Isovaleryl-CoA + Nicotinamide adenine dinucleotide - reduced  (cytosol)

8. Alpha-ketovalerate biosynthesis (AKVALS)
   2-Oxobutanoate + Acetyl-CoA + Water + Nicotinamide adenine dinucleotide → alpha-Ketovalerate + Carbon dioxide + Coenzyme A + proton + Nicotinamide adenine dinucleotide - reduced  (cytosol)

9. L-norvaline biosynthesis (NORVALS)
   alpha-Ketovalerate + Nicotinamide adenine dinucleotide - reduced + Ammonium → Water + Nicotinamide adenine dinucleotide + L-Norvaline  (cytosol)

10. L-norvaline decarboxylase (NORVALDC)
   proton + L-Norvaline → n-butylamine + Carbon dioxide  (cytosol)

11. 3 hydroxyisobutyrate dehydrogenase (HIBD), EC 1.1.1.31
   3-hydroxy-2-methylpropanoate + Nicotinamide adenine dinucleotide → 2-methyl-3-oxopropanoate + proton + Nicotinamide adenine dinucleotide - reduced  (cytosol)
   Genes: 759350.9.peg.1459

12. (2R,3S)-3-methylmalate:NAD+ oxidoreductase (IPMD2)
   D-erythro-3-Methylmalate + Nicotinamide adenine dinucleotide → 2-Oxobutanoate + Carbon dioxide + Nicotinamide adenine dinucleotide - reduced  (cytosol)
   Genes: 759350.3.442.peg

13. (S)-2-Aceto-2-hydroxybutanoate pyruvate-lyase (carboxylating) (ACHBPL), EC 2.2.1.6
   2-Oxobutanoate + Hydroxy ethyl Thiamin diphosphate ⇌ (S)-2-Aceto-2-hydroxybutanoate + Thiamine diphosphate  (cytosol)
   Genes: 759350.3.370_7.peg or 759350.3.371_6.peg

14. (S)-2-Aceto-2-hydroxybutanoate isomerase (2AHBUTI), EC 1.1.1.86, 5.4.99.3
   (S)-2-Aceto-2-hydroxybutanoate ⇌ (R)-3-Hydroxy-3-methyl-2-oxopentanoate  (cytosol)
   Genes: 759350.9.peg.107 or 759350.9.peg.126 or 759350.9.peg.109

15. (R)-2,3-Dihydroxy-3-methylpentanoate:NADP+ oxidoreductase (23DHMPO), EC 1.1.1.86
   (R)-2,3-Dihydroxy-3-methylpentanoate + Nicotinamide adenine dinucleotide phosphate ⇌ (R)-3-Hydroxy-3-methyl-2-oxopentanoate + proton + Nicotinamide adenine dinucleotide phosphate - reduced  (cytosol)
   Genes: 759350.9.peg.107 or 759350.9.peg.126 or 759350.9.peg.109

16. ketol-acid reductoisomerase (2-Acetolactate) (KARA2), EC 1.1.1.86
   (S)-2-Aceto-2-hydroxybutanoate + proton + Nicotinamide adenine dinucleotide phosphate - reduced ⇌ (R)-2,3-Dihydroxy-3-methylpentanoate + Nicotinamide adenine dinucleotide phosphate  (cytosol)
   Genes: 759350.3.103.peg or 759350.3.105.peg or 759350.3.122.peg

17. Dihydroxy-acid dehydratase (2,3-dihydroxy-3-methylpentanoate) (DHAD2), EC 4.2.1.9
   (R)-2,3-Dihydroxy-3-methylpentanoate → 3-methyl-2-oxopentanoate + Water  (cytosol)
   Genes: 759350.3.1490.peg

18. pyruvatethiamin diphosphate acetaldehydetransferase (ACLS_a), EC 2.2.1.6
   proton + Pyruvate + Thiamine diphosphate → Carbon dioxide + Hydroxy ethyl Thiamin diphosphate  (cytosol)
   Genes: 759350.9.peg.387 and 759350.9.peg.388

19. 2-Acetolactate pyruvate-lyase (carboxylating) (ACLS_b), EC 2.2.1.6
   (S)-2-Acetolactate + Thiamine diphosphate ⇌ Hydroxy ethyl Thiamin diphosphate + Pyruvate  (cytosol)
   Genes: 759350.3.370_7.peg or 759350.3.371_6.peg

20. 3-isopropylmalate dehydrogenase (EC 1.1.1.85) (IPMDr)
   3-Carboxy-2-hydroxy-4-methylpentanoate + Nicotinamide adenine dinucleotide ⇌ 3-Carboxy-4-methyl-2-oxopentanoate + proton + Nicotinamide adenine dinucleotide - reduced  (cytosol)
   Genes: 759350.3.442.peg

21. 2-Oxo-4-methyl-3-carboxypentanoate decarboxylation (OMCDC), EC 1.1.1.85
   3-Carboxy-4-methyl-2-oxopentanoate + proton → 4-methyl-2-oxopentanoate + Carbon dioxide  (cytosol)

22. 3-isopropylmalate dehydratase (IPPMIa), EC 4.2.1.33
   3-Carboxy-2-hydroxy-4-methylpentanoate ⇌ 2-Isopropylmaleate + Water  (cytosol)
   Genes: 759350.3.1823_16.peg or 759350.3.1824_15.peg

23. 2-isopropylmalate hydratase (IPPMIb), EC 4.2.1.33
   2-Isopropylmaleate + Water ⇌ 3-Carboxy-3-hydroxy-4-methylpentanoate  (cytosol)
   Genes: 759350.3.1823_16.peg or 759350.3.1824_15.peg

24. ketol-acid reductoisomerase (2,3-dihydroxy-3-methylbutanoate) (KARA1), EC 1.1.1.86
   (R)-2,3-Dihydroxy-3-methylbutanoate + Nicotinamide adenine dinucleotide phosphate ⇌ (S)-2-Acetolactate + proton + Nicotinamide adenine dinucleotide phosphate - reduced  (cytosol)
   Genes: 759350.3.103.peg or 759350.3.105.peg or 759350.3.122.peg

25. (S)-2-Acetolactate isomerase (ALACI), EC 5.4.99.3, 1.1.1.86
   (S)-2-Acetolactate ⇌ 2-Oxo-3-hydroxyisovalerate  (cytosol)
   Genes: 759350.3.103.peg or 759350.3.105.peg or 759350.3.122.peg

26. ketol-acid reductoisomerase (2,3-dihydroxy-3-methylbutanoate) (KARA3), EC 1.1.1.86
   (R)-2,3-Dihydroxy-3-methylbutanoate + Nicotinamide adenine dinucleotide phosphate ⇌ 2-Oxo-3-hydroxyisovalerate + proton + Nicotinamide adenine dinucleotide phosphate - reduced  (cytosol)
   Genes: 759350.3.103.peg or 759350.3.105.peg or 759350.3.122.peg

Genes: 759350.9.peg.107, 759350.9.peg.126, 759350.9.peg.109, 759350.3.153.peg, 759350.3.370_7.peg, 759350.3.371_6.peg, 759350.9.peg.387, 759350.9.peg.388, 759350.3.103.peg, 759350.3.105.peg, 759350.3.122.peg, 759350.3.1490.peg, 759350.9.peg.1459, 759350.3.892_18.peg, 759350.3.442.peg, 759350.3.1823_16.peg, 759350.3.1824_15.peg